Metabolic pathways - Saccharopolyspora erythraea (part 9 of 10)
KEGG pathway sen01100
Organism: Saccharopolyspora erythraea (Prokaryotes > Bacteria > Actinomycetota > Saccharopolyspora)
Genes are placed on KEGG's reference pathway by orthology. The organism may not use every step.

[Further reactions]
* N(omega)-Hydroxyarginine <=> Nitric oxide. 2 N(omega)-Hydroxyarginine + Reduced flavodoxin + 2 Oxygen <=> 2 L-Citrulline + 2 Nitric oxide + Oxidized flavodoxin + 2 H2O (R11713, EC 1.14.14.47). Catalysed by nitric-oxide synthase, bacterial: nos (SACE_5845), nos (SACE_7255).
* 4-Guanidinobutanamide <=> 4-Guanidinobutanoate. 4-Guanidinobutanamide + H2O <=> 4-Guanidinobutanoate + Ammonia (R03180, EC 3.5.1.4). Catalysed by amidase: SACE_2834, bam, SACE_5032.
* 4-Guanidinobutanoate <=> 4-Aminobutanoate. L-Arginine + 4-Aminobutanoate <=> L-Ornithine + 4-Guanidinobutanoate (R01989, EC 2.1.4.1). Catalysed by glycine amidinotransferase: SACE_4336.
* 4-Guanidinobutanoate <=> 4-Aminobutanoate. 4-Guanidinobutanoate + H2O <=> 4-Aminobutanoate + Urea (R01990, EC 3.5.3.7). Catalysed by guanidinobutyrase: SACE_6015.
* L-Arginine <=> D-Arginine (R00567, EC 5.1.1.10). Catalysed by amino-acid racemase: racX.
* D-Arginine <=> 5-Guanidino-2-oxopentanoate. D-Arginine + H2O + Oxygen <=> 5-Guanidino-2-oxopentanoate + Ammonia + Hydrogen peroxide (R02923, EC 1.4.3.3). Catalysed by D-amino-acid oxidase: aao.
* L-Arginine <=> N(omega)-Hydroxyarginine. 2 L-Arginine + 2 Reduced flavodoxin + 2 Oxygen <=> 2 N(omega)-Hydroxyarginine + 2 Oxidized flavodoxin + 2 H2O (R11712, EC 1.14.14.47). Catalysed by nitric-oxide synthase, bacterial: nos.
* L-Citrulline <=> L-Arginine. 2 L-Arginine + 3 Reduced flavodoxin + 4 Oxygen <=> 2 L-Citrulline + 2 Nitric oxide + 3 Oxidized flavodoxin + 4 H2O (R11711, EC 1.14.14.47). Catalysed by nitric-oxide synthase, bacterial: nos.
* Indole <=> L-Tryptophan. L-Tryptophan + H2O <=> Indole + Pyruvate + Ammonia (R00673, EC 4.1.99.1). Catalysed by tryptophanase: SACE_1957.
* Indole <=> L-Tryptophan. L-Serine + Indole <=> L-Tryptophan + H2O (R00674, EC 4.2.1.20). Catalysed by tryptophan synthase alpha chain: trpA; tryptophan synthase beta chain: trpB.
* Pyridoxal phosphate <=> Pyridoxamine phosphate. Pyridoxamine phosphate + H2O + Oxygen <=> Pyridoxal phosphate + Ammonia + Hydrogen peroxide (R00277, EC 1.4.3.5). Catalysed by pyridoxamine 5'-phosphate oxidase: pdxH.
* D-Gluconic acid <=> D-Glucono-1,5-lactone. D-Glucono-1,5-lactone + H2O <=> D-Gluconic acid (R01519, EC 3.1.1.17). Catalysed by gluconolactonase: SACE_3449, gnl.
* D-Gluconic acid <=> 6-Phospho-D-gluconate. ATP + D-Gluconic acid <=> ADP + 6-Phospho-D-gluconate (R01737, EC 2.7.1.12). Catalysed by gluconokinase: SACE_3356.
* 2-Dehydro-3-deoxy-D-gluconate <=> (4S)-4,6-Dihydroxy-2,5-dioxohexanoate. 2-Dehydro-3-deoxy-D-gluconate + NAD+ <=> (4S)-4,6-Dihydroxy-2,5-dioxohexanoate + NADH + H+ (R01542, EC 1.1.1.127). Catalysed by 2-dehydro-3-deoxy-D-gluconate 5-dehydrogenase: kduD (SACE_0380).
* O-Phospho-L-serine <=> L-Cysteine. O-Phospho-L-serine + Hydrogen sulfide <=> L-Cysteine + Orthophosphate (R07274, EC 2.5.1.47). Catalysed by cysteine synthase: cysK, SACE_6924.
* O-Phospho-L-serine <=> S-Sulfo-L-cysteine. O-Phospho-L-serine + Thiosulfate <=> S-Sulfo-L-cysteine + Orthophosphate (R12092, EC 2.8.5.1). Catalysed by S-sulfo-L-cysteine synthase (3-phospho-L-serine-dependent): SACE_1726, SACE_6328.
* Thiamine <=> 5-(2-Hydroxyethyl)-4-methylthiazole + 4-Amino-5-hydroxymethyl-2-methylpyrimidine. Thiamine + H2O <=> 4-Amino-5-hydroxymethyl-2-methylpyrimidine + 5-(2-Hydroxyethyl)-4-methylthiazole + H+ (R02133, EC 3.5.99.2). Catalysed by thiaminase (transcriptional activator TenA): SACE_1298, SACE_7151.
* 4-Amino-5-aminomethyl-2-methylpyrimidine <=> 4-Amino-5-hydroxymethyl-2-methylpyrimidine. 4-Amino-5-aminomethyl-2-methylpyrimidine + H2O <=> 4-Amino-5-hydroxymethyl-2-methylpyrimidine + Ammonia (R09993, EC 3.5.99.2). Catalysed by thiaminase (transcriptional activator TenA): SACE_1298, SACE_7151.
* Tryptamine <=> Indole-3-acetaldehyde. Tryptamine + H2O + Oxygen <=> Indole-3-acetaldehyde + Ammonia + Hydrogen peroxide (R02173, EC 1.4.3.4). Catalysed by monoamine oxidase: aofH, SACE_4854.
* 3-Oxo-3-ureidoisobutyrate <=> Methylmalonate. 3-Oxo-3-ureidoisobutyrate + H2O <=> Methylmalonate + Urea (R10778, EC 3.5.1.95). Catalysed by ureidomalonase: SACE_1914.
* Thymine <=> Thymidine. Thymidine + Orthophosphate <=> Thymine + 2-Deoxy-D-ribose 1-phosphate (R01570, EC 2.4.2.4). Catalysed by thymidine phosphorylase: deoA (SACE_6575).
* dTTP <=> dTMP. dTTP + H2O <=> dTMP + Diphosphate (R11323, EC 3.6.1.-). Catalysed by nucleoside triphosphate pyrophosphatase: SACE_6507.
* Thymidine <=> dTMP. dTMP + H2O <=> Thymidine + Orthophosphate (R01569, EC 3.1.3.5). Catalysed by 5'-nucleotidase: SACE_4720; 5'-nucleotidase: SACE_0574.
* 7,8-Diaminononanoate <=> 8-Amino-7-(carboxyamino)nonanoate. 7,8-Diaminononanoate + CO2 <=> 8-Amino-7-(carboxyamino)nonanoate (R12933, EC 6.3.3.3). Catalysed by dethiobiotin synthetase: bioD.
* 3-Hydroxypimeloyl-CoA <=> 3-Oxopimeloyl-CoA. 3-Hydroxypimeloyl-CoA + NAD+ <=> 3-Oxopimeloyl-CoA + NADH + H+ (R05305, EC 1.1.1.35). Catalysed by 3-hydroxyacyl-CoA dehydrogenase / enoyl-CoA hydratase / 3-hydroxybutyryl-CoA epimerase: fadB; 3-hydroxyacyl-CoA dehydrogenase: SACE_5040.
* 3-Oxopimeloyl-CoA <=> Glutaryl-CoA. 3-Oxopimeloyl-CoA + CoA <=> Glutaryl-CoA + Acetyl-CoA (R05586, EC 2.3.1.16). Catalysed by acetyl-CoA acyltransferase: fadA6, fadA, SACE_1824.
* Biotin <=> Biotinyl-5'-AMP. ATP + Biotin <=> Diphosphate + Biotinyl-5'-AMP (R01074, EC 6.3.4.15). Catalysed by BirA family transcriptional regulator, biotin operon repressor / biotin---[acetyl-CoA-carboxylase] ligase: SACE_6501.
* Biotinyl-5'-AMP <=> Holo-[carboxylase]. Biotinyl-5'-AMP + Apo-[carboxylase] <=> AMP + Holo-[carboxylase] (R05145, EC 6.3.4.15). Catalysed by BirA family transcriptional regulator, biotin operon repressor / biotin---[acetyl-CoA-carboxylase] ligase: SACE_6501.
* (S)-Allantoin <=> (R)(-)-Allantoin (R03925, EC 5.1.99.3). Catalysed by allantoin racemase: SACE_3388.
* (S)-Ureidoglycine <=> (S)-Ureidoglycolate. (S)-Ureidoglycine + H2O <=> (S)-Ureidoglycolate + Ammonia (R05554, EC 3.5.3.26). Catalysed by (S)-ureidoglycine aminohydrolase: SACE_7229.
* Urea <=> HCO3-. Urea + 2 H2O <=> HCO3- + 2 Ammonia (R13420, EC 3.5.1.5). Catalysed by urease subunit alpha: ureC (SACE_0636), ureC (SACE_2526), ureC (SACE_3485); urease subunit beta: ureB (SACE_0635); urease subunit gamma: ureA (SACE_0634); urease subunit gamma/beta: ureA (SACE_2527), ureA (SACE_3484).
* HCO3- <=> CO2. HCO3- + H+ <=> CO2 + H2O (R10092, EC 4.2.1.1). Catalysed by carbonic anhydrase: SACE_0433, cynT (SACE_2046).
* Starch <=> alpha-D-Glucose. Starch + H2O <=> D-Glucose + Starch (R01790, EC 3.2.1.3). Catalysed by glucoamylase: SACE_6308.
* Starch <=> Dextrin. Starch <=> Dextrin + Maltose (R02112, EC 3.2.1.1). Catalysed by alpha-amylase: amlB (SACE_1658).
* Maltodextrin <=> Maltose. Maltodextrin + H2O <=> Maltose (R11262, EC 3.2.1.1). Catalysed by alpha-amylase: amlB.
* Maltose <=> D-Glucose. Maltose + H2O <=> 2 D-Glucose (R00028, EC 3.2.1.20). Catalysed by alpha-glucosidase: SACE_1330, aglA, SACE_5058.
* S-Adenosyl-L-homocysteine <=> S-Inosyl-L-homocysteine. S-Adenosyl-L-homocysteine + H2O <=> S-Inosyl-L-homocysteine + Ammonia (R00193, EC 3.5.4.28). Catalysed by 5-methylthioadenosine/S-adenosylhomocysteine deaminase: trzA-1.
* 4a-Hydroxytetrahydrobiopterin <=> Dihydrobiopterin. 4a-Hydroxytetrahydrobiopterin <=> Dihydrobiopterin + H2O (R04734, EC 4.2.1.96). Catalysed by 4a-hydroxytetrahydrobiopterin dehydratase: SACE_0980.
* Naringenin <=> Naringenin 7-O-beta-D-glucoside. Naringenin 7-O-beta-D-glucoside + H2O <=> Naringenin + beta-D-Glucose (R13081, EC 3.2.1.21). Catalysed by beta-glucosidase: eryBI, bglSf, celD; beta-glucosidase: bglC3, bglA, bglB2.
* Tyramine <=> 4-Hydroxyphenylacetaldehyde. Tyramine + H2O + Oxygen <=> 4-Hydroxyphenylacetaldehyde + Ammonia + Hydrogen peroxide (R02382, EC 1.4.3.4). Catalysed by monoamine oxidase: aofH, SACE_4854.
* Ectoine <=> 5-Hydroxyectoine. Ectoine + 2-Oxoglutarate + Oxygen <=> 5-Hydroxyectoine + Succinate + CO2 (R08050, EC 1.14.11.55). Catalysed by ectoine hydroxylase: ectD (SACE_0486).
* (S)-4-Hydroxymandelonitrile <=> Dhurrin. Dhurrin + H2O <=> (S)-4-Hydroxymandelonitrile + beta-D-Glucose (R10035, EC 3.2.1.21). Catalysed by beta-glucosidase: eryBI, bglSf, celD; beta-glucosidase: bglC3, bglA, bglB2.
* Sphinganine <=> Dihydroceramide. Dihydroceramide + H2O <=> Fatty acid + Sphinganine (R06518, EC 3.5.1.23). Catalysed by neutral ceramidase: SACE_3165.
* Phytosphingosine <=> Phytoceramide. Phytoceramide + H2O <=> Fatty acid + Phytosphingosine (R06528, EC 3.5.1.23). Catalysed by neutral ceramidase: SACE_3165.
* Galactosylceramide <=> GM4. Galactosylceramide + N-Acetylneuraminate <=> GM4 + H2O (R04018, EC 3.2.1.18). Catalysed by sialidase-1: SACE_1663, nanH (SACE_5159).
* Reduced FMN <=> FMN. Reduced FMN + NADP+ <=> FMN + NADPH + H+ (R05706, EC 1.5.1.38). Catalysed by FMN reductase: SACE_0288, SACE_3963, SACE_3968.
* Reduced FMN <=> Dimethylbenzimidazole. Reduced FMN + Oxygen <=> Dimethylbenzimidazole + D-Erythrose 4-phosphate + H2O (R09083, EC 1.13.11.79). Catalysed by 5,6-dimethylbenzimidazole synthase: SACE_0750.
* Reduced FMN <=> Prenylated FMNH2. Dimethylallyl phosphate + Reduced FMN <=> Prenylated FMNH2 + Orthophosphate (R11225, EC 2.5.1.129). Catalysed by flavin prenyltransferase: padI.
* Formaldehyde <=> Formate. Formaldehyde + NAD+ + H2O <=> Formate + NADH + H+ (R00604, EC 1.2.1.46). Catalysed by glutathione-independent formaldehyde dehydrogenase: fdhA (SACE_6562).
* Formaldehyde <=> Formate. 2 Formaldehyde + H2O <=> Formate + Methanol (R00614, EC 1.2.98.1). Catalysed by formaldehyde dismutase / methanol dehydrogenase: SACE_2386.
* S-(Hydroxymethyl)glutathione <=> S-Formylglutathione. S-(Hydroxymethyl)glutathione + NAD+ <=> S-Formylglutathione + NADH + H+ (R06983, EC 1.1.1.284). Catalysed by S-(hydroxymethyl)glutathione dehydrogenase / alcohol dehydrogenase: SACE_1946.
* (GalNAc)2 (GlcA)1 (S)2 <=> DWA-2. G12336 + H2O <=> DWA-2 + N-Acetylgalactosamine 4-sulfate (R07825, EC 3.2.1.35). Catalysed by hyaluronoglucosaminidase: SACE_0529, SACE_7066.
* D-Galactaro-1,4-lactone <=> 5-Dehydro-4-deoxy-D-glucarate (R10847, EC 5.5.1.27). Catalysed by D-galactarolactone cycloisomerase: SACE_2582.
* dTDP-3-amino-2,3,6-trideoxy-C-methyl-D-erythro-hexopyranos-4-ulose <=> dTDP-L-4-oxovancosamine (R06628, EC 5.1.3.-). Catalysed by 5-epimerase: eryBVII, rmlC.
* Ureidoacrylate <=> Aminoacrylate. Ureidoacrylate + H2O <=> Aminoacrylate + Carbamate (R09980, EC 3.5.1.110). Catalysed by ureidoacrylate peracid hydrolase: SACE_1113.
* Sarcosine <=> Betaine. 2 S-Adenosyl-L-methionine + Sarcosine <=> 2 S-Adenosyl-L-homocysteine + Betaine (R10061, EC 2.1.1.157). Catalysed by glycine/sarcosine/dimethylglycine N-methyltransferase: SACE_3901.
* Dopamine <=> 3,4-Dihydroxyphenylacetaldehyde. Dopamine + H2O + Oxygen <=> 3,4-Dihydroxyphenylacetaldehyde + Ammonia + Hydrogen peroxide (R04300, EC 1.4.3.4). Catalysed by monoamine oxidase: aofH, SACE_4854.
* 3-Methoxytyramine <=> 3-Methoxy-4-hydroxyphenylacetaldehyde. 3-Methoxytyramine + H2O + Oxygen <=> 3-Methoxy-4-hydroxyphenylacetaldehyde + Hydrogen peroxide + Ammonia (R04890, EC 1.4.3.4). Catalysed by monoamine oxidase: aofH, SACE_4854.
* 5-Oxoproline <=> L-Glutamate. ATP + 5-Oxoproline + 2 H2O <=> ADP + Orthophosphate + L-Glutamate (R00251, EC 3.5.2.9). Catalysed by 5-oxoprolinase (ATP-hydrolysing) subunit A: SACE_1550.
* Propanoate <=> Propanoyl-CoA. ATP + Propanoate + CoA <=> AMP + Diphosphate + Propanoyl-CoA (R00925, EC 6.2.1.1, 6.2.1.17). Catalysed by acetyl-CoA synthetase: acsA, SACE_2408, SACE_3902; propionyl-CoA synthetase: SACE_3848.
* Propanoate <=> Propanoyl phosphate. ATP + Propanoate <=> ADP + Propanoyl phosphate (R01353, EC 2.7.2.1). Catalysed by acetate kinase: ackA.
* D-Tagatose 6-phosphate <=> D-Tagatose 1,6-bisphosphate. D-Tagatose 6-phosphate + ATP <=> D-Tagatose 1,6-bisphosphate + ADP (R03236, EC 2.7.1.11). Catalysed by ATP-dependent phosphofructokinase / diphosphate-dependent phosphofructokinase: pfkA.
* myo-Inositol 4-phosphate <=> myo-Inositol. myo-Inositol 4-phosphate + H2O <=> myo-Inositol + Orthophosphate (R01186, EC 3.1.3.25). Catalysed by myo-inositol-1(or 4)-monophosphatase: suhB.
* Glycerone <=> Glycerone phosphate. Phosphoenolpyruvate + Glycerone <=> Pyruvate + Glycerone phosphate (R01012, EC 2.7.1.121). Catalysed by phosphoenolpyruvate---glycerone phosphotransferase subunit DhaK: dhaK (SACE_5291), SACE_6248; phosphoenolpyruvate---glycerone phosphotransferase subunit DhaL: SACE_5290, dak2 (SACE_6247); phosphoenolpyruvate---glycerone phosphotransferase subunit DhaM: SACE_6246.
* 4-Aminobutyraldehyde <=> 4-Aminobutanoate. 4-Aminobutyraldehyde + NADP+ + H2O <=> 4-Aminobutanoate + NADPH + H+ (R01986, EC 1.2.1.3). Catalysed by aldehyde dehydrogenase (NAD+): aldA, SACE_2895, thcA, aldH, SACE_3969, SACE_4926, SACE_6565.
* 4-Aminobutyraldehyde <=> 4-Aminobutanoate. 4-Aminobutyraldehyde + NAD+ + H2O <=> 4-Aminobutanoate + NADH + H+ (R02549, EC 1.2.1.3). Catalysed by aldehyde dehydrogenase (NAD+): aldA, SACE_2895, thcA, aldH, SACE_3969, SACE_4926, SACE_6565.
* L-Noradrenaline <=> 3,4-Dihydroxymandelaldehyde. L-Noradrenaline + H2O + Oxygen <=> 3,4-Dihydroxymandelaldehyde + Ammonia + Hydrogen peroxide (R02532, EC 1.4.3.4). Catalysed by monoamine oxidase: aofH, SACE_4854.
* 3,4-Dihydroxymandelaldehyde <=> L-Adrenaline. L-Adrenaline + H2O + Oxygen <=> 3,4-Dihydroxymandelaldehyde + Methylamine + Hydrogen peroxide (R02919, EC 1.4.3.4). Catalysed by monoamine oxidase: aofH, SACE_4854.
* L-Metanephrine <=> 3-Methoxy-4-hydroxyphenylglycolaldehyde. L-Metanephrine + H2O + Oxygen <=> 3-Methoxy-4-hydroxyphenylglycolaldehyde + Hydrogen peroxide + Methylamine (R04894, EC 1.4.3.4). Catalysed by monoamine oxidase: aofH, SACE_4854.
* 3,4-Dihydroxymandelaldehyde <=> 3,4-Dihydroxyphenylethyleneglycol. 3,4-Dihydroxyphenylethyleneglycol + NAD+ <=> 3,4-Dihydroxymandelaldehyde + NADH + H+ (R04880, EC 1.1.1.1). Catalysed by S-(hydroxymethyl)glutathione dehydrogenase / alcohol dehydrogenase: SACE_1946; alcohol dehydrogenase, propanol-preferring: SACE_2374, SACE_2733, SACE_2738, SACE_4519.
* L-Normetanephrine <=> 3-Methoxy-4-hydroxyphenylglycolaldehyde. L-Normetanephrine + H2O + Oxygen <=> 3-Methoxy-4-hydroxyphenylglycolaldehyde + Ammonia + Hydrogen peroxide (R04893, EC 1.4.3.4). Catalysed by monoamine oxidase: aofH, SACE_4854.
* Creatinine <=> N-Methylhydantoin. Creatinine + H2O <=> N-Methylhydantoin + Ammonia (R02922, EC 3.5.4.21). Catalysed by cytosine/creatinine deaminase: codA; cytosine/creatinine deaminase: codA.
* L-Glutamate 5-semialdehyde <=> L-Glutamate. L-Glutamate 5-semialdehyde + NAD+ + H2O <=> L-Glutamate + NADH + H+ (R00245, EC 1.2.1.88). Catalysed by 1-pyrroline-5-carboxylate dehydrogenase: SACE_1979.
* 3'-Phosphoadenylyl sulfate <=> Adenylyl sulfate. 3'-Phosphoadenylyl sulfate + H2O <=> Adenylyl sulfate + Orthophosphate (R00508, EC 3.1.3.7). Catalysed by 3'(2'), 5'-bisphosphate nucleotidase: cysQ (SACE_3529).
* UDP-L-arabinose <=> UDP-L-arabinofuranose (R09009, EC 5.4.99.9). Catalysed by UDP-galactopyranose mutase: glf.
* Lactose <=> alpha-D-Glucose + D-Galactose. Lactose + H2O <=> alpha-D-Glucose + D-Galactose (R01678, EC 3.2.1.23). Catalysed by beta-galactosidase: lacZ2 (SACE_1940), lacZ (SACE_6726).
* Raffinose <=> Sucrose. Raffinose + H2O <=> D-Galactose + Sucrose (R01103, EC 3.2.1.22). Catalysed by alpha-galactosidase: agaB2 (SACE_3139), agaB2 (SACE_7065).
* Melibiose <=> D-Glucose. Melibiose + H2O <=> D-Galactose + D-Glucose (R01101, EC 3.2.1.22). Catalysed by alpha-galactosidase: agaB2.
* D-Gal alpha 1->6D-Gal alpha 1->6D-Glucose <=> D-Galactose. D-Gal alpha 1->6D-Gal alpha 1->6D-Glucose + H2O <=> D-Galactose + Melibiose (R05549, EC 3.2.1.22). Catalysed by alpha-galactosidase: agaB2.
* Raffinose <=> Stachyose. Stachyose + H2O <=> Raffinose + D-Galactose (R03634, EC 3.2.1.22). Catalysed by alpha-galactosidase: agaB2.
* sn-Glycerol 3-phosphate <=> Glycerol. sn-Glycerol 3-phosphate + H2O <=> Glycerol + Orthophosphate (R00841, EC 3.1.3.21). Catalysed by glycerol-1-phosphatase: SACE_5252.
* sn-Glycerol 3-phosphate <=> Glycerone phosphate. sn-Glycerol 3-phosphate + NAD+ <=> Glycerone phosphate + NADH + H+ (R00842, EC 1.1.1.94). Catalysed by glycerol-3-phosphate dehydrogenase (NAD(P)+): gpdA2 (SACE_6137).
* sn-Glycerol 3-phosphate <=> Glycerone phosphate. sn-Glycerol 3-phosphate + NADP+ <=> Glycerone phosphate + NADPH + H+ (R00844, EC 1.1.1.94). Catalysed by glycerol-3-phosphate dehydrogenase (NAD(P)+): gpdA2.
* sn-Glycerol 3-phosphate <=> Glycerol. ATP + Glycerol <=> ADP + sn-Glycerol 3-phosphate (R00847, EC 2.7.1.30). Catalysed by glycerol kinase: glpK (SACE_6518).
* sn-Glycerol 3-phosphate <=> Glycerone phosphate. sn-Glycerol 3-phosphate + FAD <=> Glycerone phosphate + FADH2 (R00848, EC 1.1.5.3). Catalysed by glycerol-3-phosphate dehydrogenase: glpD (SACE_0658), glpD (SACE_3958), glpD-2 (SACE_6515).
* Acylglycerone phosphate <=> O-Alkylglycerone phosphate. Acylglycerone phosphate + Long-chain alcohol <=> O-Alkylglycerone phosphate + Long-chain acid anion (R04311, EC 2.5.1.26). Catalysed by alkyldihydroxyacetonephosphate synthase: SACE_0660, SACE_3960.
* 1,2-Diacyl-sn-glycerol <=> Phosphatidate. ATP + 1,2-Diacyl-sn-glycerol <=> ADP + Phosphatidate (R02240, EC 2.7.1.107). Catalysed by diacylglycerol kinase (ATP): SACE_2264.
* N-Acetyl-D-glucosamine 6-phosphate <=> D-Glucosamine 6-phosphate. N-Acetyl-D-glucosamine 6-phosphate + H2O <=> D-Glucosamine 6-phosphate + Acetate (R02059, EC 3.5.1.25). Catalysed by N-acetylglucosamine-6-phosphate deacetylase: nagA (SACE_7184).
* N-Acetyl-D-glucosamine 6-phosphate <=> N-Acetylmuramic acid 6-phosphate. (R)-Lactate + N-Acetyl-D-glucosamine 6-phosphate <=> N-Acetylmuramic acid 6-phosphate + H2O (R08555, EC 4.2.1.126). Catalysed by N-acetylmuramic acid 6-phosphate etherase: SACE_0352.
* cis-4-Hydroxy-D-proline <=> 1-Pyrroline-4-hydroxy-2-carboxylate. cis-4-Hydroxy-D-proline + Oxygen <=> 1-Pyrroline-4-hydroxy-2-carboxylate + Hydrogen peroxide (R04221, EC 1.4.3.3). Catalysed by D-amino-acid oxidase: aao.
* 3-(Methylthio)propanoate <=> 1,2-Dihydroxy-5-(methylthio)pent-1-en-3-one. 1,2-Dihydroxy-5-(methylthio)pent-1-en-3-one + Oxygen <=> 3-(Methylthio)propanoate + Formate + CO (R07363, EC 1.13.11.53). Catalysed by 1,2-dihydroxy-3-keto-5-methylthiopentene dioxygenase: SACE_3605.
* 1-Aminocyclopropane-1-carboxylate <=> 2-Oxobutanoate. 1-Aminocyclopropane-1-carboxylate + H2O <=> 2-Oxobutanoate + Ammonia (R00997, EC 3.5.99.7). Catalysed by 1-aminocyclopropane-1-carboxylate deaminase: SACE_1968, acd (SACE_2778).
* Lactosylceramide <=> Globotriaosylceramide. H2O + Globotriaosylceramide <=> D-Galactose + Lactosylceramide (R05961, EC 3.2.1.22). Catalysed by alpha-galactosidase: agaB2.
* Globotriaosylceramide <=> Globoside. H2O + Globoside <=> N-Acetyl-D-galactosamine + Globotriaosylceramide (R05963, EC 3.2.1.52). Catalysed by hexosaminidase: hexA.
* GM3 <=> GM2. GM2 + H2O <=> GM3 + N-Acetyl-D-galactosamine (R06004, EC 3.2.1.52). Catalysed by hexosaminidase: hexA.
* Pectate <=> 4-(4-Deoxy-alpha-D-gluc-4-enuronosyl)-D-galacturonate. Pectate <=> 4-(4-Deoxy-alpha-D-gluc-4-enuronosyl)-D-galacturonate + Pectate (R02361, EC 4.2.2.2). Catalysed by pectate lyase: SACE_4362.
* CDP-diacylglycerol <=> Phosphatidylglycerophosphate. CDP-diacylglycerol + sn-Glycerol 3-phosphate <=> CMP + Phosphatidylglycerophosphate (R01801, EC 2.7.8.5). Catalysed by CDP-diacylglycerol---glycerol-3-phosphate 3-phosphatidyltransferase: SACE_5881.
* CDP-diacylglycerol + Phosphatidylglycerol <=> Cardiolipin. Phosphatidylglycerol + CDP-diacylglycerol <=> Cardiolipin + CMP (R02030, EC 2.7.8.41). Catalysed by cardiolipin synthase (CMP-forming): pgsA (SACE_3847).
* D-Glucose 6-phosphate <=> D-Glucose. ATP + D-Glucose <=> ADP + D-Glucose 6-phosphate (R00299, EC 2.7.1.2). Catalysed by glucokinase: glk, nagC4.
* D-Glucose 6-phosphate <=> D-Fructose 6-phosphate (R00771, EC 5.3.1.9). Catalysed by glucose-6-phosphate isomerase: pgiA.
* D-Glucose 6-phosphate <=> 1D-myo-Inositol 3-phosphate (R07324, EC 5.5.1.4). Catalysed by myo-inositol-1-phosphate synthase: SACE_2992, ino1 (SACE_7359).
* D-Ornithine <=> 5-Amino-2-oxopentanoic acid. D-Ornithine + H2O + Oxygen <=> 5-Amino-2-oxopentanoic acid + Ammonia + Hydrogen peroxide (R02457, EC 1.4.3.3). Catalysed by D-amino-acid oxidase: aao.
* D-Ornithine <=> D-Arginine. D-Arginine + H2O <=> D-Ornithine + Urea (R02458, EC 3.5.3.10). Catalysed by guanidinobutyrase / D-arginase: speB (SACE_6017).
* Lactosylceramide <=> Glucosylceramide. Lactosylceramide + H2O <=> Glucosylceramide + D-Galactose (R03355, EC 3.2.1.23). Catalysed by beta-galactosidase: lacZ2, lacZ.
* Lactosylceramide sulfate <=> Gangliotriaosylceramide-II3 sulfate. Gangliotriaosylceramide-II3 sulfate + H2O <=> Lactosylceramide sulfate + N-Acetyl-D-galactosamine (R12963, EC 3.2.1.52). Catalysed by hexosaminidase: hexA.
* Glutathione <=> Cys-Gly. Glutathione + H2O <=> Cys-Gly + L-Glutamate (R00494, EC 3.4.19.13). Catalysed by gamma-glutamyltranspeptidase / glutathione hydrolase: ggt1 (SACE_0096), ggt2 (SACE_2111).
* Cys-Gly <=> Glycine + L-Cysteine. Cys-Gly + H2O <=> L-Cysteine + Glycine (R00899, EC 3.4.11.1, 3.4.11.2). Catalysed by leucyl aminopeptidase: pepA (SACE_1030), pepB (SACE_1642); aminopeptidase N: SACE_1339.
* Glutathione <=> (5-L-Glutamyl)-L-amino acid. Glutathione + L-Amino acid <=> Cys-Gly + (5-L-Glutamyl)-L-amino acid (R01262, EC 2.3.2.2). Catalysed by gamma-glutamyltranspeptidase / glutathione hydrolase: ggt1, ggt2.
* R-S-Glutathione <=> R-S-Cysteinylglycine. R-S-Glutathione + H2O <=> R-S-Cysteinylglycine + L-Glutamate (R03916, EC 2.3.2.2). Catalysed by gamma-glutamyltranspeptidase / glutathione hydrolase: ggt1, ggt2.
* R-S-Cysteinylglycine <=> S-Substituted L-cysteine. R-S-Cysteinylglycine + H2O <=> S-Substituted L-cysteine + Glycine (R04951, EC 3.4.11.1, 3.4.11.2). Catalysed by leucyl aminopeptidase: pepA, pepB; aminopeptidase N: SACE_1339.
* L-Fucose <=> L-Fuculose (R03163, EC 5.3.1.25, 5.3.1.3). Catalysed by L-fucose/D-arabinose isomerase: SACE_0948.
* L-Fuculose 1-phosphate <=> Glycerone phosphate. L-Fuculose 1-phosphate <=> Glycerone phosphate + (S)-Lactaldehyde (R02262, EC 4.1.2.17). Catalysed by L-fuculose-phosphate aldolase: fucA.
* L-Fucose <=> L-Fucono-1,5-lactone. L-Fucose + NAD+ <=> L-Fucono-1,5-lactone + NADH + H+ (R08926, EC 1.1.1.122). Catalysed by D-threo-aldose 1-dehydrogenase: SACE_3934.
* L-Fucono-1,5-lactone <=> L-Fuconate. L-Fucono-1,5-lactone + H2O <=> L-Fuconate (R10689, EC 3.1.1.120). Catalysed by L-fucono-1,5-lactonase: SACE_0497.
* (R)-2,3-Dihydroxypropane-1-sulfonate <=> (2R)-3-Sulfolactate. (R)-2,3-Dihydroxypropane-1-sulfonate + 2 NAD+ + H2O <=> (2R)-3-Sulfolactate + 2 NADH + 2 H+ (R09545, EC 1.1.1.308). Catalysed by sulfopropanediol 3-dehydrogenase: hisD2 (SACE_3119).
* Nitroalkane <=> Nitrite. Ethylnitronate + Oxygen + Reduced FMN <=> Acetaldehyde + Nitrite + FMN + H2O (R00025, EC 1.13.12.16). Catalysed by nitronate monooxygenase: SACE_1450.
* Peptide <=> L-Proline. Peptide + H2O <=> L-Proline + Peptide (R00135, EC 3.4.11.5). Catalysed by proline iminopeptidase: pip (SACE_2704).
* (R)-Malate <=> Pyruvate. (R)-Malate + NAD+ <=> Pyruvate + CO2 + NADH + H+ (R00215, EC 1.1.1.83). Catalysed by tartrate dehydrogenase/decarboxylase / D-malate dehydrogenase: leuB1 (SACE_3495), SACE_4608.
* 4-Hydroxy-2-oxoglutarate <=> Glyoxylate. 4-Hydroxy-2-oxoglutarate <=> Pyruvate + Glyoxylate (R00470, EC 4.1.3.42). Catalysed by 2-dehydro-3-deoxyphosphogluconate aldolase / (4S)-4-hydroxy-2-oxoglutarate aldolase: kdgA, SACE_4936, SACE_5973.
* L-Asparagine <=> L-Aspartate. L-Asparagine + H2O <=> L-Aspartate + Ammonia (R00485, EC 3.5.1.1). Catalysed by L-asparaginase: ansB (SACE_3615).
* Formamide <=> Ammonia. Formamide + H2O <=> Formate + Ammonia (R00524, EC 3.5.1.49). Catalysed by formamidase: SACE_1932.
* L-Asparagine <=> L-Aspartate. ATP + L-Aspartate + L-Glutamine + H2O <=> AMP + Diphosphate + L-Asparagine + L-Glutamate (R00578, EC 6.3.5.4). Catalysed by asparagine synthase (glutamine-hydrolysing): asn1 (SACE_1677), asnB-1 (SACE_6091).
* ITP <=> IMP. ITP + H2O <=> IMP + Diphosphate (R00720, EC 3.6.1.66). Catalysed by XTP/dITP diphosphohydrolase: SACE_1213.
* ITP <=> IDP. ATP + IDP <=> ADP + ITP (R00722, EC 2.7.4.6). Catalysed by nucleoside-diphosphate kinase: ndk.
* Ethanol <=> Acetaldehyde. Ethanol + NADP+ <=> Acetaldehyde + NADPH + H+ (R00746, EC 1.1.1.2). Catalysed by alcohol dehydrogenase (NADP+): adhA (SACE_1843), SACE_2652.
* Ethanol <=> Acetaldehyde. Ethanol + NAD+ <=> Acetaldehyde + NADH + H+ (R00754, EC 1.1.1.1). Catalysed by S-(hydroxymethyl)glutathione dehydrogenase / alcohol dehydrogenase: SACE_1946; alcohol dehydrogenase, propanol-preferring: SACE_2374, SACE_2733, SACE_2738, SACE_4519.
* Dolichyl phosphate D-mannose <=> GDP-mannose + Dolichyl phosphate. GDP-mannose + Dolichyl phosphate <=> GDP + Dolichyl phosphate D-mannose (R01009, EC 2.4.1.83). Catalysed by dolichol-phosphate mannosyltransferase: SACE_2289.
* D-Ribose <=> D-Ribose 5-phosphate. ATP + D-Ribose <=> ADP + D-Ribose 5-phosphate (R01051, EC 2.7.1.15). Catalysed by ribokinase: rbsK (SACE_1271), rbsK (SACE_3234).
* 5-Methylcytosine <=> Thymine. 5-Methylcytosine + H2O <=> Thymine + Ammonia (R01411, EC 3.5.4.1). Catalysed by cytosine/creatinine deaminase: codA; cytosine/creatinine deaminase: codA.
* Cob(I)alamin <=> Cobamide coenzyme. ATP + Cob(I)alamin <=> Triphosphate + Cobamide coenzyme (R01492, EC 2.5.1.17). Catalysed by cob(I)alamin adenosyltransferase: SACE_6271; cob(I)alamin adenosyltransferase: SACE_5964.
* Deoxycytidine <=> dCMP. dCMP + H2O <=> Deoxycytidine + Orthophosphate (R01664, EC 3.1.3.5). Catalysed by 5'-nucleotidase: SACE_4720; 5'-nucleotidase: SACE_0574.
* Pyridoxal <=> Pyridoxine. Pyridoxine + NADP+ <=> Pyridoxal + NADPH + H+ (R01708, EC 1.1.1.65). Catalysed by pyridoxine 4-dehydrogenase: SACE_2218, SACE_5651.
* Pyridoxal <=> Pyridoxamine. Pyridoxamine + H2O + Oxygen <=> Pyridoxal + Ammonia + Hydrogen peroxide (R01710, EC 1.4.3.5). Catalysed by pyridoxamine 5'-phosphate oxidase: pdxH.
* Pyridoxal <=> Pyridoxine. Pyridoxine + Oxygen <=> Pyridoxal + Hydrogen peroxide (R01711, EC 1.4.3.5). Catalysed by pyridoxamine 5'-phosphate oxidase: pdxH.
* (R)-S-Lactoylglutathione <=> (R)-Lactate. (R)-S-Lactoylglutathione + H2O <=> Glutathione + (R)-Lactate (R01736, EC 3.1.2.6). Catalysed by hydroxyacylglutathione hydrolase: SACE_2031, SACE_2429, SACE_5797.
* O-Acetyl-L-homoserine <=> L-Homocysteine. O-Acetyl-L-homoserine + Thiosulfate + Thioredoxin + H+ <=> L-Homocysteine + Sulfite + Thioredoxin disulfide + Acetate (R02026). Catalysed by cystathionine gamma-synthase: metB.
* Imidazole-4-acetaldehyde <=> Imidazole-4-acetate. Imidazole-4-acetaldehyde + NAD+ + H2O <=> Imidazole-4-acetate + NADH + H+ (R04065, EC 1.2.1.3). Catalysed by aldehyde dehydrogenase (NAD+): aldA, SACE_2895, thcA, aldH, SACE_3969, SACE_4926, SACE_6565.
* N-Methylhistamine <=> Methylimidazole acetaldehyde. N-Methylhistamine + H2O + Oxygen <=> Methylimidazole acetaldehyde + Ammonia + Hydrogen peroxide (R04674, EC 1.4.3.4). Catalysed by monoamine oxidase: aofH, SACE_4854.
* Mannitol <=> D-Mannitol 1-phosphate. D-Mannitol 1-phosphate + H2O <=> Mannitol + Orthophosphate (R02167, EC 3.1.3.22). Catalysed by mannitol-1-/sugar-/sorbitol-6-phosphatase: yfbT (SACE_1848).
* Nicotinamide-beta-riboside <=> Nicotinamide. Nicotinamide-beta-riboside + Orthophosphate <=> Nicotinamide + alpha-D-Ribose 1-phosphate (R02294, EC 2.4.2.1). Catalysed by purine-nucleoside phosphorylase: deoD.
* Nicotinamide-beta-riboside <=> Nicotinamide D-ribonucleotide. Nicotinamide D-ribonucleotide + H2O <=> Nicotinamide-beta-riboside + Orthophosphate (R02323, EC 3.1.3.5). Catalysed by 5'-nucleotidase: SACE_4720; 5'-nucleotidase: SACE_0574.
* Nicotinamide D-ribonucleotide <=> NAD+. NAD+ + H2O <=> AMP + Nicotinamide D-ribonucleotide (R00103, EC 3.6.1.22). Catalysed by NAD+ diphosphatase: nudC.
* Nicotinamide D-ribonucleotide <=> NAD+. ATP + Nicotinamide D-ribonucleotide <=> Diphosphate + NAD+ (R00137, EC 2.7.7.18). Catalysed by nicotinate-nucleotide adenylyltransferase: nadD.
* Nicotinamide D-ribonucleotide <=> Nicotinate D-ribonucleotide. Nicotinamide D-ribonucleotide + H2O <=> Nicotinate D-ribonucleotide + Ammonia (R02322, EC 3.5.1.42). Catalysed by nicotinamide-nucleotide amidase: SACE_5880.
* L-Rhamnose <=> L-Rhamnulose (R02437, EC 5.3.1.14). Catalysed by L-rhamnose isomerase / sugar isomerase: xylA (SACE_4105).
* L-Rhamnulose <=> L-Rhamnulose 1-phosphate. ATP + L-Rhamnulose <=> ADP + L-Rhamnulose 1-phosphate (R03014, EC 2.7.1.5). Catalysed by rhamnulokinase: rhaB.
* L-Rhamnonate <=> 2-Dehydro-3-deoxy-L-rhamnonate. L-Rhamnonate <=> 2-Dehydro-3-deoxy-L-rhamnonate + H2O (R03774, EC 4.2.1.90). Catalysed by L-rhamnonate dehydratase: SACE_5860.
